A KEGG organism pathway
Organism: Erythrobacter sp. SDW2 (Prokaryotes > Bacteria > Alphaproteobacteria > Erythrobacter)
Projected from a reference pathway through KEGG orthologs, so not all of it need apply to this organism.
Only part of this genome's gene assignments is listed here.

[Reactions]
* D-Glucose => D-Glucose 6-phosphate. ATP + D-Glucose <=> ADP + D-Glucose 6-phosphate (R00299, EC 2.7.1.2). Catalysed by glucokinase: glk (LY632_13295).

The pathway described above: Streptomycin biosynthesis - Erythrobacter sp. SDW2
KEGG pathway erys00521
Class: Metabolism > Biosynthesis of other secondary metabolites
